# Microbial metabolism in diverse environments - Rahnella victoriana (part 2 of 2)
KEGG pathway rvc01120
Organism: Rahnella victoriana (Prokaryotes > Bacteria > Enterobacteria > Rahnella)
Genes are placed on KEGG's reference pathway by orthology. The organism may not use every step.

Further reactions
  3-Phospho-D-glycerate <=> 3-Phosphonooxypyruvate. 3-Phospho-D-glycerate + NAD+ <=> 3-Phosphonooxypyruvate + NADH + H+ (R01513, EC 1.1.1.95). Catalysed by D-3-phosphoglycerate dehydrogenase / 2-oxoglutarate reductase: serA (J9880_03175).
  Glycerone phosphate <=> Methylglyoxal. Glycerone phosphate <=> Methylglyoxal + Orthophosphate (R01016, EC 4.2.3.3). Catalysed by methylglyoxal synthase: mgsA (J9880_15510).
  D-Fructose 6-phosphate <=> D-Erythrose 4-phosphate. D-Fructose 6-phosphate + Orthophosphate <=> Acetyl phosphate + D-Erythrose 4-phosphate + H2O (R00761, EC 4.1.2.22). Catalysed by xylulose-5-phosphate/fructose-6-phosphate phosphoketolase: J9880_22960.
  D-Ribose 5-phosphate <=> 5-Phospho-alpha-D-ribose 1-diphosphate. ATP + D-Ribose 5-phosphate <=> AMP + 5-Phospho-alpha-D-ribose 1-diphosphate (R01049, EC 2.7.6.1). Catalysed by ribose-phosphate pyrophosphokinase: prs (J9880_18655).
  L-Lysine <=> N6-Hydroxy-L-lysine. L-Lysine + Oxygen + NADPH + H+ <=> N6-Hydroxy-L-lysine + NADP+ + H2O (R00448, EC 1.14.13.59). Catalysed by lysine N6-hydroxylase: J9880_03080.
  D-Lysine <=> 6-Amino-2-oxohexanoate. D-Lysine + 2-Oxo acid <=> 6-Amino-2-oxohexanoate + D-Amino acid (R02851, EC 2.6.1.21). Catalysed by D-alanine transaminase: J9880_17600.
  L-Serine <=> O-Acetyl-L-serine. L-Serine + Acetyl-CoA <=> O-Acetyl-L-serine + CoA (R00586, EC 2.3.1.30). Catalysed by serine O-acetyltransferase: cysE (J9880_07215).
  Hydrogen sulfide + O-Acetyl-L-serine <=> Acetate + L-Cysteine. O-Acetyl-L-serine + Hydrogen sulfide <=> L-Cysteine + Acetate (R00897, EC 2.5.1.47). Catalysed by cysteine synthase: cysK (J9880_13345).
  L-Serine <=> 5,10-Methylenetetrahydromethanopterin. L-Serine + 5,6,7,8-Tetrahydromethanopterin <=> 5,10-Methylenetetrahydromethanopterin + Glycine + H2O (R09099, EC 2.1.2.1). Catalysed by glycine hydroxymethyltransferase: J9880_12970.
  2-Phospho-D-glycerate <=> 3-Phospho-D-glycerate (R01518, EC 5.4.2.11, 5.4.2.12). Catalysed by 2,3-bisphosphoglycerate-dependent phosphoglycerate mutase: gpmA (J9880_01290); 2,3-bisphosphoglycerate-independent phosphoglycerate mutase: gpmM (J9880_07240); 2,3-bisphosphoglycerate-dependent phosphoglycerate mutase: gpmB (J9880_04520).
  alpha-D-Glucose 6-phosphate <=> beta-D-Fructose 6-phosphate (R02740, EC 5.3.1.9). Catalysed by glucose-6-phosphate isomerase: pgi.
  3-Fumarylpyruvate <=> Fumarate + Pyruvate. 3-Fumarylpyruvate + H2O <=> Fumarate + Pyruvate (R01085, EC 3.7.1.20). Catalysed by fumarylpyruvate hydrolase: J9880_16535.
  4-Hydroxybenzoate <=> Phenol. 4-Hydroxybenzoate <=> Phenol + CO2 (R01238, EC 4.1.1.61). Catalysed by vanillate/4-hydroxybenzoate decarboxylase subunit C: J9880_22810; flavin prenyltransferase: J9880_12575, J9880_14000, J9880_23890; vanillate/4-hydroxybenzoate decarboxylase subunit D: J9880_22805.
  Formate <=> CO2. Formate + NAD+ <=> H+ + CO2 + NADH (R00519, EC 1.17.1.9). Catalysed by formate dehydrogenase iron-sulfur subunit: fdxH (J9880_08005); formate dehydrogenase subunit gamma: fdoI (J9880_08010).
  S-(Hydroxymethyl)glutathione <=> S-Formylglutathione. S-(Hydroxymethyl)glutathione + NAD+ <=> S-Formylglutathione + NADH + H+ (R06983, EC 1.1.1.284). Catalysed by S-(hydroxymethyl)glutathione dehydrogenase / alcohol dehydrogenase: J9880_14985.
  S-Formylglutathione <=> Formate. S-Formylglutathione + H2O <=> Formate + Glutathione (R00527, EC 3.1.2.12). Catalysed by S-formylglutathione hydrolase: fghA (J9880_14980).
  D-Gluconic acid <=> 6-Phospho-D-gluconate. ATP + D-Gluconic acid <=> ADP + 6-Phospho-D-gluconate (R01737, EC 2.7.1.12). Catalysed by gluconokinase: J9880_08755.
  D-Gluconic acid <=> 2-Keto-D-gluconic acid. D-Gluconic acid + NADP+ <=> 2-Keto-D-gluconic acid + NADPH + H+ (R01739, EC 1.1.1.215). Catalysed by glyoxylate/hydroxypyruvate/2-ketogluconate reductase: ghrB.
  D-Gluconic acid <=> 2-Keto-D-gluconic acid. D-Gluconic acid + FAD <=> 2-Keto-D-gluconic acid + FADH2 (R01741, EC 1.1.99.3). Catalysed by gluconate 2-dehydrogenase alpha chain: J9880_01040, J9880_18940, J9880_22895; gluconate 2-dehydrogenase gamma chain: J9880_01045, J9880_18935, J9880_22890.
  2-Dehydro-3-deoxy-D-gluconate <=> (4S)-4,6-Dihydroxy-2,5-dioxohexanoate. 2-Dehydro-3-deoxy-D-gluconate + NAD+ <=> (4S)-4,6-Dihydroxy-2,5-dioxohexanoate + NADH + H+ (R01542, EC 1.1.1.127). Catalysed by 2-dehydro-3-deoxy-D-gluconate 5-dehydrogenase: kduD (J9880_21080), kduD (J9880_22265).
  L-Aspartate 4-semialdehyde <=> (2S,4S)-4-Hydroxy-2,3,4,5-tetrahydrodipicolinate. L-Aspartate 4-semialdehyde + Pyruvate <=> (2S,4S)-4-Hydroxy-2,3,4,5-tetrahydrodipicolinate + H2O (R10147, EC 4.3.3.7). Catalysed by 4-hydroxy-tetrahydrodipicolinate synthase: dapA (J9880_02065), J9880_15880, dapA (J9880_20695), J9880_22185, J9880_23095.
  L-2,4-Diaminobutanoate <=> 1,3-Diaminopropane. L-2,4-Diaminobutanoate <=> 1,3-Diaminopropane + CO2 (R07650, EC 4.1.1.86). Catalysed by L-2,4-diaminobutyrate decarboxylase: J9880_24050.
  3-Hydroxypimeloyl-CoA <=> 3-Oxopimeloyl-CoA. 3-Hydroxypimeloyl-CoA + NAD+ <=> 3-Oxopimeloyl-CoA + NADH + H+ (R05305, EC 1.1.1.35). Catalysed by 3-hydroxyacyl-CoA dehydrogenase / enoyl-CoA hydratase / 3-hydroxybutyryl-CoA epimerase: fadJ; 3-hydroxyacyl-CoA dehydrogenase / enoyl-CoA hydratase / 3-hydroxybutyryl-CoA epimerase / enoyl-CoA isomerase: fadB.
  3-Oxopimeloyl-CoA <=> Glutaryl-CoA. 3-Oxopimeloyl-CoA + CoA <=> Glutaryl-CoA + Acetyl-CoA (R05586, EC 2.3.1.16). Catalysed by acetyl-CoA acyltransferase: fadA, fadI.
  Xanthine <=> Urate. Xanthine + NAD+ + H2O <=> Urate + NADH + H+ (R02103, EC 1.17.1.4). Catalysed by xanthine dehydrogenase YagR molybdenum-binding subunit: J9880_12550; xanthine dehydrogenase YagS FAD-binding subunit: J9880_12555; xanthine dehydrogenase small subunit: xdhA (J9880_18240); xanthine dehydrogenase large subunit: xdhB (J9880_18245).
  5-Hydroxyisourate <=> 5-Hydroxy-2-oxo-4-ureido-2,5-dihydro-1H-imidazole-5-carboxylate. 5-Hydroxyisourate + H2O <=> 5-Hydroxy-2-oxo-4-ureido-2,5-dihydro-1H-imidazole-5-carboxylate (R06601, EC 3.5.2.17). Catalysed by 5-hydroxyisourate hydrolase: uraH (J9880_12365), uraH (J9880_13500).
  5-Hydroxy-2-oxo-4-ureido-2,5-dihydro-1H-imidazole-5-carboxylate <=> (S)-Allantoin. 5-Hydroxy-2-oxo-4-ureido-2,5-dihydro-1H-imidazole-5-carboxylate <=> (S)-Allantoin + CO2 (R06604, EC 4.1.1.97). Catalysed by 2-oxo-4-hydroxy-4-carboxy-5-ureidoimidazoline decarboxylase: uraD (J9880_12360).
  (S)-Allantoin <=> Allantoate. (S)-Allantoin + H2O <=> Allantoate (R02425, EC 3.5.2.5). Catalysed by allantoinase: puuE (J9880_12300).
  Ammonia <=> L-Glutamine. ATP + L-Glutamate + Ammonia <=> ADP + Orthophosphate + L-Glutamine (R00253, EC 6.3.1.2). Catalysed by glutamine synthetase: glnA (J9880_07475).
  Allantoate <=> (S)-Ureidoglycine. Allantoate + H2O <=> (S)-Ureidoglycine + Ammonia + CO2 (R02423, EC 3.5.3.9). Catalysed by allantoate deiminase: hpxK (J9880_12355).
  (S)-Allantoin <=> (R)(-)-Allantoin (R03925, EC 5.1.99.3). Catalysed by allantoin racemase: J9880_12295.
  Urate <=> 5-Hydroxyisourate. Urate + NADH + H+ + Oxygen <=> 5-Hydroxyisourate + NAD+ + H2O (R09514, EC 1.14.13.113). Catalysed by FAD-dependent urate hydroxylase: hpxO (J9880_05760).
  Dimethyl sulfide <=> Dimethyl sulfoxide. Dimethyl sulfide + Menaquinone + H2O <=> Dimethyl sulfoxide + Menaquinol (R09501, EC 1.8.5.3). Catalysed by anaerobic dimethyl sulfoxide reductase subunit A: dmsA (J9880_15200); anaerobic dimethyl sulfoxide reductase subunit B: dmsB (J9880_15205); anaerobic dimethyl sulfoxide reductase subunit C: J9880_15210.
  3'-Phosphoadenylyl sulfate <=> Adenylyl sulfate. 3'-Phosphoadenylyl sulfate + H2O <=> Adenylyl sulfate + Orthophosphate (R00508, EC 3.1.3.7). Catalysed by 3'(2'), 5'-bisphosphate nucleotidase: cysQ (J9880_10015).
  O-Succinyl-L-homoserine + Hydrogen sulfide <=> L-Homocysteine + Succinate (R01288, EC 2.5.1.48). Catalysed by cystathionine gamma-synthase: metB (J9880_07090).
  Thiosulfate <=> Sulfite. Thiosulfate + Cyanide ion <=> Sulfite + Thiocyanate (R01931, EC 2.8.1.1). Catalysed by thiosulfate/3-mercaptopyruvate sulfurtransferase: sseA (J9880_02815), J9880_18800; thiosulfate sulfurtransferase: glpE (J9880_08830).
  Parapyruvate <=> Pyruvate. Parapyruvate <=> 2 Pyruvate (R00008, EC 4.1.3.17). Catalysed by 4-hydroxy-4-methyl-2-oxoglutarate aldolase: J9880_20310.
  D-Glucose 1-phosphate <=> UDP-glucose. UTP + D-Glucose 1-phosphate <=> Diphosphate + UDP-glucose (R00289, EC 2.7.7.9). Catalysed by UTP--glucose-1-phosphate uridylyltransferase: galU (J9880_16690).
  UDP-glucose <=> UDP-glucuronate. UDP-glucose + H2O + 2 NAD+ <=> UDP-glucuronate + 2 NADH + 2 H+ (R00286, EC 1.1.1.22). Catalysed by UDPglucose 6-dehydrogenase: J9880_20200.
  4-Carboxy-4-hydroxy-2-oxoadipate <=> Pyruvate + Oxaloacetate. 4-Carboxy-4-hydroxy-2-oxoadipate <=> Oxaloacetate + Pyruvate (R00350, EC 4.1.3.17). Catalysed by 4-hydroxy-4-methyl-2-oxoglutarate aldolase: J9880_20310.
  O-Phospho-L-serine <=> L-Serine. O-Phospho-L-serine + H2O <=> L-Serine + Orthophosphate (R00582, EC 3.1.3.3). Catalysed by phosphoserine phosphatase: serB (J9880_04585).
  (R)-Lactate <=> Pyruvate. (R)-Lactate + NAD+ <=> Pyruvate + NADH + H+ (R00704, EC 1.1.1.28). Catalysed by D-lactate dehydrogenase (quinone): dld (J9880_01020); D-lactate dehydrogenase: J9880_19030.
  Ethanol <=> Acetaldehyde. Ethanol + NADP+ <=> Acetaldehyde + NADPH + H+ (R00746, EC 1.1.1.2). Catalysed by alcohol/geraniol dehydrogenase (NADP+): J9880_10760; alcohol dehydrogenase (NADP+): J9880_18905, J9880_19740.
  Ethanol <=> Acetaldehyde. Ethanol + NAD+ <=> Acetaldehyde + NADH + H+ (R00754, EC 1.1.1.1). Catalysed by S-(hydroxymethyl)glutathione dehydrogenase / alcohol dehydrogenase: J9880_14985; acetaldehyde dehydrogenase / alcohol dehydrogenase: adhE; alcohol dehydrogenase, propanol-preferring: adhP (J9880_21185); alcohol dehydrogenase: fucO (J9880_04740).
  D-Fructose 1-phosphate <=> Glycerone phosphate. D-Fructose 1-phosphate <=> Glycerone phosphate + D-Glyceraldehyde (R02568, EC 4.1.2.13). Catalysed by fructose-bisphosphate aldolase, class II: fbaA; fructose-bisphosphate aldolase, class I: fbaB.
  D-Glucose 1-phosphate <=> alpha-D-Glucose. D-Glucose 1-phosphate + H2O <=> alpha-D-Glucose + Orthophosphate (R00947, EC 3.1.3.10). Catalysed by glucose-1-phosphatase: agp (J9880_02830); glucose-1-phosphatase: yihX (J9880_07465).
  alpha-D-Glucose <=> beta-D-Glucose (R01602, EC 5.1.3.3). Catalysed by aldose 1-epimerase: galM (J9880_01280).
  beta-D-Glucose <=> beta-D-Glucose 6-phosphate. ATP + beta-D-Glucose <=> ADP + beta-D-Glucose 6-phosphate (R01600, EC 2.7.1.2). Catalysed by glucokinase: glk (J9880_13495).
  alpha-D-Glucose <=> alpha-D-Glucose 6-phosphate. ATP + alpha-D-Glucose <=> ADP + alpha-D-Glucose 6-phosphate (R01786, EC 2.7.1.2). Catalysed by glucokinase: glk.
  D-Glucose 1-phosphate <=> alpha-D-Glucose 6-phosphate (R00959, EC 5.4.2.2). Catalysed by phosphoglucomutase: pgm (J9880_01555).
  Butanal <=> Butanoyl-CoA. Butanal + CoA + NAD+ <=> Butanoyl-CoA + NADH + H+ (R01172, EC 1.2.1.10). Catalysed by acetaldehyde dehydrogenase / alcohol dehydrogenase: adhE.
  Butanoyl-CoA <=> Crotonoyl-CoA. Butanoyl-CoA + NAD+ <=> Crotonoyl-CoA + NADH + H+ (R01171, EC 1.3.1.44). Catalysed by enoyl-[acyl-carrier protein] reductase / trans-2-enoyl-CoA reductase (NAD+): J9880_23250.
  Benzoyl phosphate <=> Benzoate. Benzoyl phosphate + H2O <=> Benzoate + Orthophosphate (R01421, EC 3.6.1.7). Catalysed by acylphosphatase: yccX (J9880_15535).
  D-Glucuronate <=> D-Fructuronate (R01482, EC 5.3.1.12). Catalysed by glucuronate isomerase: uxaC.
  Pyridoxine <=> Pyridoxal. Pyridoxine + NADP+ <=> Pyridoxal + NADPH + H+ (R01708, EC 1.1.1.65). Catalysed by pyridoxine 4-dehydrogenase: J9880_18825.
  Pyridoxamine <=> Pyridoxal. Pyridoxamine + H2O + Oxygen <=> Pyridoxal + Ammonia + Hydrogen peroxide (R01710, EC 1.4.3.5). Catalysed by pyridoxamine 5'-phosphate oxidase: pdxH (J9880_20715).
  Pyridoxine <=> Pyridoxal. Pyridoxine + Oxygen <=> Pyridoxal + Hydrogen peroxide (R01711, EC 1.4.3.5). Catalysed by pyridoxamine 5'-phosphate oxidase: pdxH.
  L-Homoserine <=> O-Phospho-L-homoserine. ATP + L-Homoserine <=> ADP + O-Phospho-L-homoserine (R01771, EC 2.7.1.39). Catalysed by homoserine kinase: thrB (J9880_04485).
  O-Phospho-L-homoserine <=> L-Threonine. O-Phospho-L-homoserine + H2O <=> L-Threonine + Orthophosphate (R01466, EC 4.2.3.1). Catalysed by threonine synthase: thrC (J9880_04480).
  L-Threonine <=> Glycine. L-Threonine <=> Glycine + Acetaldehyde (R00751, EC 4.1.2.48). Catalysed by threonine aldolase: ltaE (J9880_15095).
  L-Homoserine <=> L-Aspartate 4-semialdehyde. L-Homoserine + NAD+ <=> L-Aspartate 4-semialdehyde + NADH + H+ (R01773, EC 1.1.1.3). Catalysed by bifunctional aspartokinase / homoserine dehydrogenase 1: thrA; bifunctional aspartokinase / homoserine dehydrogenase 2: J9880_07085.
  L-Homoserine <=> L-Aspartate 4-semialdehyde. L-Homoserine + NADP+ <=> L-Aspartate 4-semialdehyde + NADPH + H+ (R01775, EC 1.1.1.3). Catalysed by bifunctional aspartokinase / homoserine dehydrogenase 1: thrA; bifunctional aspartokinase / homoserine dehydrogenase 2: J9880_07085.
  L-Homoserine <=> O-Succinyl-L-homoserine. Succinyl-CoA + L-Homoserine <=> CoA + O-Succinyl-L-homoserine (R01777, EC 2.3.1.46). Catalysed by homoserine O-succinyltransferase/O-acetyltransferase: metA (J9880_06040).
  Pectin <=> Pectate. Pectin + n H2O <=> n Methanol + Pectate (R02362, EC 3.1.1.11). Catalysed by pectinesterase: J9880_01200.
  Pectate <=> 4-(4-Deoxy-alpha-D-gluc-4-enuronosyl)-D-galacturonate. Pectate <=> 4-(4-Deoxy-alpha-D-gluc-4-enuronosyl)-D-galacturonate + Pectate (R02361, EC 4.2.2.2, 4.2.2.9). Catalysed by pectate lyase: J9880_24485; pectate disaccharide-lyase: J9880_22120.
  4-(4-Deoxy-alpha-D-gluc-4-enuronosyl)-D-galacturonate <=> 5-Dehydro-4-deoxy-D-glucuronate. 4-(4-Deoxy-alpha-D-gluc-4-enuronosyl)-D-galacturonate <=> 2 5-Dehydro-4-deoxy-D-glucuronate (R04382, EC 4.2.2.6). Catalysed by oligogalacturonide lyase: J9880_22250.
  L-Rhamnose <=> L-Rhamnulose (R02437, EC 5.3.1.14). Catalysed by L-rhamnose isomerase: J9880_04730.
  L-Rhamnulose <=> L-Rhamnulose 1-phosphate. ATP + L-Rhamnulose <=> ADP + L-Rhamnulose 1-phosphate (R03014, EC 2.7.1.5). Catalysed by rhamnulokinase: rhaB (J9880_04725).
  L-Rhamnulose 1-phosphate <=> (S)-Lactaldehyde + Glycerone phosphate. L-Rhamnulose 1-phosphate <=> Glycerone phosphate + (S)-Lactaldehyde (R02263, EC 4.1.2.19). Catalysed by rhamnulose-1-phosphate aldolase: rhaD (J9880_04735).
  (S)-Lactaldehyde <=> (S)-Lactate. (S)-Lactaldehyde + NAD+ + H2O <=> (S)-Lactate + NADH + H+ (R01446, EC 1.2.1.22). Catalysed by lactaldehyde dehydrogenase / glycolaldehyde dehydrogenase: aldA.
  (S)-Lactate <=> Pyruvate. (S)-Lactate + NAD+ <=> Pyruvate + NADH + H+ (R00703, EC 1.1.1.27). Catalysed by L-lactate dehydrogenase: J9880_01965.
  2,4-Diketo-3-deoxy-L-fuconate <=> (S)-Lactate. 2,4-Diketo-3-deoxy-L-fuconate + H2O <=> (S)-Lactate + Pyruvate (R10691, EC 3.7.1.26). Catalysed by 2,4-didehydro-3-deoxy-L-rhamnonate hydrolase: J9880_22705.
  D-Mannonate <=> D-Fructuronate. D-Mannonate + NAD+ <=> D-Fructuronate + NADH + H+ (R02454, EC 1.1.1.57). Catalysed by fructuronate reductase: J9880_14470.
  N-Succinyl-LL-2,6-diaminoheptanedioate <=> LL-2,6-Diaminoheptanedioate. N-Succinyl-LL-2,6-diaminoheptanedioate + H2O <=> Succinate + LL-2,6-Diaminoheptanedioate (R02734, EC 3.5.1.18). Catalysed by succinyl-diaminopimelate desuccinylase: dapE (J9880_02010).
  LL-2,6-Diaminoheptanedioate <=> meso-2,6-Diaminoheptanedioate (R02735, EC 5.1.1.7). Catalysed by diaminopimelate epimerase: dapF (J9880_06710), dapF (J9880_20275).
  meso-2,6-Diaminoheptanedioate <=> L-Lysine. meso-2,6-Diaminoheptanedioate <=> L-Lysine + CO2 (R00451, EC 4.1.1.20). Catalysed by diaminopimelate decarboxylase: lysA (J9880_11670), J9880_23005.
  Oxamate + Carbamoyl phosphate <=> Oxalureate. Carbamoyl phosphate + Oxamate <=> Orthophosphate + Oxalureate (R02937, EC 2.1.3.5). Catalysed by oxamate carbamoyltransferase: J9880_12310.
  D-Fructose <=> D-Fructose 1-phosphate. Protein N(pi)-phospho-L-histidine + D-Fructose <=> Protein histidine + D-Fructose 1-phosphate (R03232, EC 2.7.1.202). Catalysed by fructose PTS system EIIBC or EIIC component: J9880_03110, fruA (J9880_14505).
  2-Carboxy-2,5-dihydro-5-oxofuran-2-acetate <=> 2-Oxo-2,3-dihydrofuran-5-acetate. 2-Carboxy-2,5-dihydro-5-oxofuran-2-acetate <=> 2-Oxo-2,3-dihydrofuran-5-acetate + CO2 (R03470, EC 4.1.1.44). Catalysed by 4-carboxymuconolactone decarboxylase: J9880_13690.
  Geraniol <=> Geranial. Geraniol + NADP+ <=> Geranial + NADPH + H+ (R03581, EC 1.1.1.183). Catalysed by alcohol/geraniol dehydrogenase (NADP+): J9880_10760.
  7-Methyl-3-oxo-6-octenoyl-CoA <=> 5-Methylhex-4-enoyl-CoA + Acetyl-CoA. 7-Methyl-3-oxo-6-octenoyl-CoA + CoA <=> 5-Methylhex-4-enoyl-CoA + Acetyl-CoA (R08091, EC 2.3.1.16). Catalysed by acetyl-CoA acyltransferase: fadA, fadI.
  (2E)-5-Methylhexa-2,4-dienoyl-CoA <=> 3-Hydroxy-5-methylhex-4-enoyl-CoA. (2E)-5-Methylhexa-2,4-dienoyl-CoA + H2O <=> 3-Hydroxy-5-methylhex-4-enoyl-CoA (R08093, EC 4.2.1.17). Catalysed by 3-hydroxyacyl-CoA dehydrogenase / enoyl-CoA hydratase / 3-hydroxybutyryl-CoA epimerase: fadJ; 3-hydroxyacyl-CoA dehydrogenase / enoyl-CoA hydratase / 3-hydroxybutyryl-CoA epimerase / enoyl-CoA isomerase: fadB.
  3-Hydroxy-5-methylhex-4-enoyl-CoA <=> 5-Methyl-3-oxo-4-hexenoyl-CoA. 3-Hydroxy-5-methylhex-4-enoyl-CoA + NAD+ <=> 5-Methyl-3-oxo-4-hexenoyl-CoA + NADH + H+ (R08094, EC 1.1.1.35). Catalysed by 3-hydroxyacyl-CoA dehydrogenase / enoyl-CoA hydratase / 3-hydroxybutyryl-CoA epimerase: fadJ; 3-hydroxyacyl-CoA dehydrogenase / enoyl-CoA hydratase / 3-hydroxybutyryl-CoA epimerase / enoyl-CoA isomerase: fadB.
  5-Methyl-3-oxo-4-hexenoyl-CoA <=> 3-Methylcrotonyl-CoA. 5-Methyl-3-oxo-4-hexenoyl-CoA + CoA <=> 3-Methylcrotonyl-CoA + Acetyl-CoA (R08095, EC 2.3.1.16). Catalysed by acetyl-CoA acyltransferase: fadA, fadI.
  O-Phospho-L-serine <=> 3-Phosphonooxypyruvate. O-Phospho-L-serine + 2-Oxoglutarate <=> 3-Phosphonooxypyruvate + L-Glutamate (R04173, EC 2.6.1.52). Catalysed by phosphoserine aminotransferase: J9880_02030, serC (J9880_15255).
  2,3,4,5-Tetrahydrodipicolinate <=> (2S,4S)-4-Hydroxy-2,3,4,5-tetrahydrodipicolinate. 2,3,4,5-Tetrahydrodipicolinate + NAD+ + H2O <=> (2S,4S)-4-Hydroxy-2,3,4,5-tetrahydrodipicolinate + NADH + H+ (R04198, EC 1.17.1.8). Catalysed by 4-hydroxy-tetrahydrodipicolinate reductase: dapB (J9880_04385).
  2,3,4,5-Tetrahydrodipicolinate <=> (2S,4S)-4-Hydroxy-2,3,4,5-tetrahydrodipicolinate. 2,3,4,5-Tetrahydrodipicolinate + NADP+ + H2O <=> (2S,4S)-4-Hydroxy-2,3,4,5-tetrahydrodipicolinate + NADPH + H+ (R04199, EC 1.17.1.8). Catalysed by 4-hydroxy-tetrahydrodipicolinate reductase: dapB.
  Protoanemonin <=> cis-Acetylacrylate. Protoanemonin + H2O <=> cis-Acetylacrylate (R05510, EC 3.1.1.45). Catalysed by carboxymethylenebutenolidase: J9880_06355.
  2,3,4,5-Tetrahydrodipicolinate <=> N-Succinyl-2-L-amino-6-oxoheptanedioate. Succinyl-CoA + 2,3,4,5-Tetrahydrodipicolinate + H2O <=> CoA + N-Succinyl-2-L-amino-6-oxoheptanedioate (R04365, EC 2.3.1.117). Catalysed by 2,3,4,5-tetrahydropyridine-2,6-dicarboxylate N-succinyltransferase: dapD (J9880_11930).
  N-Succinyl-LL-2,6-diaminoheptanedioate <=> N-Succinyl-2-L-amino-6-oxoheptanedioate. N-Succinyl-LL-2,6-diaminoheptanedioate + 2-Oxoglutarate <=> N-Succinyl-2-L-amino-6-oxoheptanedioate + L-Glutamate (R04475, EC 2.6.1.17). Catalysed by acetylornithine/N-succinyldiaminopimelate aminotransferase: J9880_09190.
  (1E,3E)-4-Hydroxybuta-1,3-diene-1,2,4-tricarboxylate <=> (1E)-4-Oxobut-1-ene-1,2,4-tricarboxylate. (1E)-4-Oxobut-1-ene-1,2,4-tricarboxylate <=> (1E,3E)-4-Hydroxybuta-1,3-diene-1,2,4-tricarboxylate (R07839, EC 5.3.2.8). Catalysed by 4-oxalomesaconate tautomerase: J9880_20315.
  cis-4-Carboxymethylenebut-2-en-4-olide <=> 2-Maleylacetate. cis-4-Carboxymethylenebut-2-en-4-olide + H2O <=> 2-Maleylacetate (R03893, EC 3.1.1.45). Catalysed by carboxymethylenebutenolidase: J9880_06355.
  Chloroacetic acid <=> Glycolate. Chloroacetic acid + H2O <=> Glycolate + Hydrochloric acid (R05287, EC 3.8.1.3). Catalysed by haloacetate dehalogenase: J9880_14865.
  trans-3-Chloro-2-propene-1-ol <=> trans-3-Chloroallyl aldehyde. trans-3-Chloro-2-propene-1-ol + NAD+ <=> trans-3-Chloroallyl aldehyde + NADH + H+ (R05233, EC 1.1.1.1). Catalysed by S-(hydroxymethyl)glutathione dehydrogenase / alcohol dehydrogenase: J9880_14985; acetaldehyde dehydrogenase / alcohol dehydrogenase: adhE; alcohol dehydrogenase, propanol-preferring: adhP; alcohol dehydrogenase: fucO.
  cis-3-Chloro-2-propene-1-ol <=> cis-3-Chloroallyl aldehyde. cis-3-Chloro-2-propene-1-ol + NAD+ <=> cis-3-Chloroallyl aldehyde + NADH + H+ (R05234, EC 1.1.1.1). Catalysed by S-(hydroxymethyl)glutathione dehydrogenase / alcohol dehydrogenase: J9880_14985; acetaldehyde dehydrogenase / alcohol dehydrogenase: adhE; alcohol dehydrogenase, propanol-preferring: adhP; alcohol dehydrogenase: fucO.
  Benzoylacetyl-CoA <=> Benzoyl-CoA. Benzoylacetyl-CoA + CoA <=> Benzoyl-CoA + Acetyl-CoA (R05506, EC 2.3.1.16). Catalysed by acetyl-CoA acyltransferase: fadA, fadI.
  cis-2-Chloro-4-carboxymethylenebut-2-en-1,4-olide <=> 2-Chloromaleylacetate. cis-2-Chloro-4-carboxymethylenebut-2-en-1,4-olide + H2O <=> 2-Chloromaleylacetate (R05511, EC 3.1.1.45). Catalysed by carboxymethylenebutenolidase: J9880_06355.
  trans-4-Carboxymethylenebut-2-en-4-olide <=> 2-Maleylacetate. trans-4-Carboxymethylenebut-2-en-4-olide + H2O <=> 2-Maleylacetate (R06838, EC 3.1.1.45). Catalysed by carboxymethylenebutenolidase: J9880_06355.
  Urea-1-carboxylate <=> CO2. Urea-1-carboxylate + H2O <=> 2 CO2 + 2 Ammonia (R00005, EC 3.5.1.54). Catalysed by allophanate hydrolase: atzF (J9880_08165).
  D-Mannonate <=> 2-Dehydro-3-deoxy-D-gluconate. D-Mannonate <=> 2-Dehydro-3-deoxy-D-gluconate + H2O (R05606, EC 4.2.1.8). Catalysed by mannonate dehydratase: uxuA (J9880_18040); mannonate dehydratase: J9880_13190, J9880_23135.
  N-Cyclohexylformamide <=> Cyclohexyl isocyanide. N-Cyclohexylformamide <=> Cyclohexyl isocyanide + H2O (R05771, EC 4.2.1.103). Catalysed by cyclohexyl-isocyanide hydratase: J9880_24115.
  2,5-Dichloro-carboxymethylenebut-2-en-4-olide <=> 2,5-Dichloro-4-oxohex-2-enedioate. 2,5-Dichloro-carboxymethylenebut-2-en-4-olide + H2O <=> 2,5-Dichloro-4-oxohex-2-enedioate (R06835, EC 3.1.1.45). Catalysed by carboxymethylenebutenolidase: J9880_06355.
  1-Hydroxymethylnaphthalene <=> 1-Naphthaldehyde. 1-Hydroxymethylnaphthalene + NAD+ <=> 1-Naphthaldehyde + NADH + H+ (R06917, EC 1.1.1.1). Catalysed by S-(hydroxymethyl)glutathione dehydrogenase / alcohol dehydrogenase: J9880_14985; acetaldehyde dehydrogenase / alcohol dehydrogenase: adhE; alcohol dehydrogenase, propanol-preferring: adhP; alcohol dehydrogenase: fucO.
  (2-Naphthyl)methanol <=> 2-Naphthaldehyde. (2-Naphthyl)methanol + NAD+ <=> 2-Naphthaldehyde + NADH + H+ (R06927, EC 1.1.1.1). Catalysed by S-(hydroxymethyl)glutathione dehydrogenase / alcohol dehydrogenase: J9880_14985; acetaldehyde dehydrogenase / alcohol dehydrogenase: adhE; alcohol dehydrogenase, propanol-preferring: adhP; alcohol dehydrogenase: fucO.
  Trinitrotoluene <=> 4-Hydroxylamino-2,6-dinitrotoluene. Trinitrotoluene + 2 NADPH + 2 H+ <=> 4-Hydroxylamino-2,6-dinitrotoluene + 2 NADP+ + H2O (R08014, EC 1.-.-.-). Catalysed by nitroreductase: nfsA (J9880_17225); N-ethylmaleimide reductase: J9880_20465, J9880_20765.
  Trinitrotoluene <=> 4-Hydroxylamino-2,6-dinitrotoluene. Trinitrotoluene + 2 NADH + 2 H+ <=> 4-Hydroxylamino-2,6-dinitrotoluene + 2 NAD+ + H2O (R08017, EC 1.-.-.-). Catalysed by nitroreductase: nfsA; N-ethylmaleimide reductase: J9880_20465, J9880_20765.
  Trinitrotoluene <=> 2-Hydroxylamino-4,6-dinitrotoluene. Trinitrotoluene + 2 NADH + 2 H+ <=> 2-Hydroxylamino-4,6-dinitrotoluene + 2 NAD+ + H2O (R08042, EC 1.-.-.-). Catalysed by nitroreductase: nfsA; N-ethylmaleimide reductase: J9880_20465, J9880_20765.
  Nerol <=> cis-Citral. Nerol + NADP+ <=> cis-Citral + NADPH + H+ (R08083, EC 1.1.1.183). Catalysed by alcohol/geraniol dehydrogenase (NADP+): J9880_10760.
  5-Fluoromuconolactone <=> 2-Maleylacetate. 5-Fluoromuconolactone + H2O <=> 2-Maleylacetate + Hydrofluoric acid (R08120, EC 3.1.1.45). Catalysed by carboxymethylenebutenolidase: J9880_06355.
  4-Fluoromuconolactone <=> 2-Maleylacetate. 4-Fluoromuconolactone + H2O <=> 2-Maleylacetate + Hydrofluoric acid (R08121, EC 3.1.1.45). Catalysed by carboxymethylenebutenolidase: J9880_06355.
  L-Fucono-1,5-lactone <=> L-Fuconate. L-Fucono-1,5-lactone + H2O <=> L-Fuconate (R10689, EC 3.1.1.120). Catalysed by L-fucono-1,5-lactonase: J9880_22715.
  L-Fuconate <=> 2-Dehydro-3-deoxy-L-fuconate. L-Fuconate <=> 2-Dehydro-3-deoxy-L-fuconate + H2O (R03688, EC 4.2.1.68). Catalysed by L-fuconate dehydratase: J9880_22710.
  2-Dehydro-3-deoxy-L-fuconate <=> 2,4-Diketo-3-deoxy-L-fuconate. 2-Dehydro-3-deoxy-L-fuconate + NAD+ <=> 2,4-Diketo-3-deoxy-L-fuconate + NADH + H+ (R10690, EC 1.1.1.434). Catalysed by 2-dehydro-3-deoxy-L-fuconate 4-dehydrogenase: J9880_22700.
  2,3,5-Trichlorodienelactone <=> 2,3,5-Trichloromaleylacetate. 2,3,5-Trichlorodienelactone + H2O <=> 2,3,5-Trichloromaleylacetate (R09136, EC 3.1.1.45). Catalysed by carboxymethylenebutenolidase: J9880_06355.
  3-Chloro-2-methyldienelactone <=> 3-Chloro-2-methylmaleylacetate. 3-Chloro-2-methyldienelactone + H2O <=> 3-Chloro-2-methylmaleylacetate (R09220, EC 3.1.1.45). Catalysed by carboxymethylenebutenolidase: J9880_06355.
  2-Chloro-5-methyl-cis-dienelactone <=> 2-Chloro-5-methylmaleylacetate. 2-Chloro-5-methyl-cis-dienelactone + H2O <=> 2-Chloro-5-methylmaleylacetate (R09222, EC 3.1.1.45). Catalysed by carboxymethylenebutenolidase: J9880_06355.
  Gallate <=> 1,2,3-Trihydroxybenzene. Gallate <=> 1,2,3-Trihydroxybenzene + CO2 (R03247, EC 4.1.1.59). Catalysed by gallate decarboxylase subunit C: J9880_12570, J9880_23885.
  Gallate <=> (1E)-4-Oxobut-1-ene-1,2,4-tricarboxylate. Gallate + Oxygen <=> (1E)-4-Oxobut-1-ene-1,2,4-tricarboxylate (R09565, EC 1.13.11.57). Catalysed by gallate dioxygenase: J9880_20285.
  Methanesulfonic acid <=> Sulfite. Methanesulfonic acid + Reduced FMN + Oxygen <=> FMN + Sulfite + H2O + Formaldehyde (R10206, EC 1.14.14.34, 1.14.14.5). Catalysed by FMN reductase: ssuE (J9880_15415); alkanesulfonate monooxygenase: ssuD (J9880_15405), J9880_18420.
  Oxamate <=> Ammonia + Oxalate. Oxamate + H2O <=> Oxalate + Ammonia (R11617, EC 3.5.1.126). Catalysed by oxamate amidohydrolase: J9880_12320.
  beta-L-Fucopyranose <=> L-Fucono-1,5-lactone. beta-L-Fucopyranose + NADP+ <=> L-Fucono-1,5-lactone + NADPH + H+ (R13105, EC 1.1.1.435). Catalysed by L-fucose dehydrogenase: J9880_22720.
  3,24-Dioxocholest-4-en-26-oyl-CoA <=> 3-Oxochol-4-en-24-oyl-CoA. 3,24-Dioxocholest-4-en-26-oyl-CoA + CoA <=> 3-Oxochol-4-en-24-oyl-CoA + Propanoyl-CoA (R13467, EC 2.3.1.16). Catalysed by acetyl-CoA acyltransferase: fadA, fadI.
  3,22-Dioxochol-4-en-24-oyl-CoA <=> 3-Oxopregnene-20-carboxyl-CoA. 3,22-Dioxochol-4-en-24-oyl-CoA + CoA <=> 3-Oxopregnene-20-carboxyl-CoA + Acetyl-CoA (R13471, EC 2.3.1.16). Catalysed by acetyl-CoA acyltransferase: fadA, fadI.
  3-[(3aS,4S,5R,7aS)-5-Hydroxy-7a-methyl-1-oxooctahydro-1H-inden-4-yl]-3-oxopropanoyl-CoA <=> (3aS,4S,5R,7aS)-5-Hydroxy-7a-methyl-1-oxooctahydro-1H-indene-4-carboxyl-CoA + Acetyl-CoA. 3-[(3aS,4S,5R,7aS)-5-Hydroxy-7a-methyl-1-oxooctahydro-1H-inden-4-yl]-3-oxopropanoyl-CoA + CoA <=> (3aS,4S,5R,7aS)-5-Hydroxy-7a-methyl-1-oxooctahydro-1H-indene-4-carboxyl-CoA + Acetyl-CoA (R13479, EC 2.3.1.16). Catalysed by acetyl-CoA acyltransferase: fadA, fadI.
  9-Carboxy-6-methyl-3,7-dioxononanoyl-CoA <=> 7-Carboxy-4-methyl-5-oxoheptanoyl-CoA. 9-Carboxy-6-methyl-3,7-dioxononanoyl-CoA + CoA <=> 7-Carboxy-4-methyl-5-oxoheptanoyl-CoA + Acetyl-CoA (R13483, EC 2.3.1.16). Catalysed by acetyl-CoA acyltransferase: fadA, fadI.
  Guanidine <=> Carboxyguanidine. ATP + Guanidine + HCO3- <=> ADP + Orthophosphate + Carboxyguanidine (R13626, EC 6.3.4.26). Catalysed by urea/guanidine carboxylase: uca (J9880_08160).

Other genes on the map
  kduI (J9880_21075): 5-dehydro-4-deoxy-D-glucuronate isomerase [K01815; EC 5.3.1.17]
  J9880_22255: cupin domain-containing protein [K26933; EC 4.2.99.25]
  J9880_22725: L-rhamnose mutarotase [K29028; EC 5.1.3.29]

Modules complete in this genome
  Pentose phosphate pathway (Pentose phosphate cycle) (M00004)
  Pentose phosphate pathway, oxidative phase, glucose-6P => ribulose-5P (M00006)
  Pentose phosphate pathway, non-oxidative phase, fructose-6P => ribose-5P (M00007)
  Entner-Doudoroff pathway, glucose-6P => glyceraldehyde-3P + pyruvate (M00008)
  Assimilatory sulfate reduction, sulfate => H2S (M00176)
  Ascorbate degradation, ascorbate => D-xylulose-5P (M00550)
  Assimilatory nitrate reduction, nitrate => ammonia (M00531)
  Dissimilatory nitrate reduction, nitrate => ammonia (M00530)
  Galacturonate degradation, bacteria, galacturonate => pyruvate + glyceraldehyde-3P (M00631)
  Phosphate acetyltransferase-acetate kinase pathway, acetyl-CoA => acetate (M00579)
  CAM (Crassulacean acid metabolism), dark (M00168)

Related pathways
  Glycolysis / Gluconeogenesis; Citrate cycle (TCA cycle); Pentose phosphate pathway; Fructose and mannose metabolism; Ascorbate and aldarate metabolism; Purine metabolism; Glycine, serine and threonine metabolism; Lysine biosynthesis; Lysine degradation; Tyrosine metabolism; Phenylalanine metabolism; Chlorocyclohexane and chlorobenzene degradation; Benzoate degradation; Fluorobenzoate degradation; Phosphonate and phosphinate metabolism; Inositol phosphate metabolism; Pyruvate metabolism; Xylene degradation; Toluene degradation; Polycyclic aromatic hydrocarbon degradation; Chloroalkane and chloroalkene degradation; Naphthalene degradation; Aminobenzoate degradation; Glyoxylate and dicarboxylate metabolism; Nitrotoluene degradation; Methane metabolism; Carbon fixation by Calvin cycle; Other carbon fixation pathways; Vitamin B6 metabolism; Nicotinate and nicotinamide metabolism; Atrazine degradation; Limonene degradation; Pinene, camphor and geraniol degradation; Nitrogen metabolism; Sulfur metabolism; Caprolactam degradation
